A KEGG organism pathway
Organism: Altererythrobacter sp. BO-6 (Prokaryotes > Bacteria > Alphaproteobacteria > Altererythrobacter)
The steps and any description are KEGG's general ones. This genome's genes are matched to them by orthology.

[Reactions]
* Benzyl alcohol => Benzaldehyde. Benzyl alcohol + NAD+ <=> Benzaldehyde + NADH + H+ (R01763, EC 1.1.1.90). Catalysed by aryl-alcohol dehydrogenase: G6N82_11710, G6N82_05175.
* 3-Chloro-2-methyldienelactone => 3-Chloro-2-methylmaleylacetate. 3-Chloro-2-methyldienelactone + H2O <=> 3-Chloro-2-methylmaleylacetate (R09220, EC 3.1.1.45). Catalysed by carboxymethylenebutenolidase: G6N82_08680, G6N82_13460.
* 2-Chloro-5-methyl-cis-dienelactone => 2-Chloro-5-methylmaleylacetate. 2-Chloro-5-methyl-cis-dienelactone + H2O <=> 2-Chloro-5-methylmaleylacetate (R09222, EC 3.1.1.45). Catalysed by carboxymethylenebutenolidase: G6N82_08680, G6N82_13460.
* 2-Chloro-5-methylmaleylacetate => 5-Methylmaleylacetate. 2-Chloro-5-methylmaleylacetate + NADH + H+ <=> 5-Methylmaleylacetate + NAD+ + Hydrochloric acid (R09223, EC 1.3.1.32). Catalysed by maleylacetate reductase: G6N82_11840, G6N82_06045.
* 5-Methylmaleylacetate => 2-Methyl-3-oxoadipate. 5-Methylmaleylacetate + NADH + H+ <=> 2-Methyl-3-oxoadipate + NAD+ (R09224, EC 1.3.1.32). Catalysed by maleylacetate reductase: G6N82_11840, G6N82_06045.

Name of this pathway: Toluene degradation - Altererythrobacter sp. BO-6
KEGG pathway alh00623
Class: Metabolism > Xenobiotics biodegradation and metabolism
